Pathway: Biosynthesis of cofactors - Protaetiibacter intestinalis
KEGG pathway lyd01240
Organism: Protaetiibacter intestinalis (Prokaryotes > Bacteria > Actinomycetota > Protaetiibacter)
Genes are placed on KEGG's reference pathway by orthology. The organism may not use every step.
Class: Pathway map

[Pyrimidine ribonucleotide biosynthesis, UMP => UDP/UTP,CDP/CTP (module M00052, complete in this genome)]
1. UMP <=> UDP. ATP + UMP <=> ADP + UDP (R00158, EC 2.7.4.22). Catalysed by uridylate kinase: D7I47_10330.
2. UDP <=> UTP. ATP + UDP <=> ADP + UTP (R00156, EC 2.7.4.6). Catalysed by nucleoside-diphosphate kinase: D7I47_00970.
3. UTP => CTP. ATP + UTP + Ammonia <=> ADP + Orthophosphate + CTP (R00571, EC 6.3.4.2). Catalysed by CTP synthase: D7I47_14455. Alternatively: ATP + UTP + L-Glutamine + H2O <=> ADP + Orthophosphate + CTP + L-Glutamate (R00573, EC 6.3.4.2). Catalysed by CTP synthase: D7I47_14455.
4. CTP <=> CDP. ATP + CDP <=> ADP + CTP (R00570, EC 2.7.4.6). Catalysed by nucleoside-diphosphate kinase: D7I47_00970.

[NAD biosynthesis, aspartate => quinolinate => NAD (module M00115, complete in this genome)]
1. L-Aspartate => Iminoaspartate. L-Aspartate + Oxygen <=> Iminoaspartate + Hydrogen peroxide (R00481, EC 1.4.3.16). Catalysed by L-aspartate oxidase: D7I47_12015.
2. Iminoaspartate => Quinolinate. Quinolinate + 2 H2O + Orthophosphate <=> Iminoaspartate + Glycerone phosphate (R04292, EC 2.5.1.72). Catalysed by quinolinate synthase: nadA (D7I47_12010).
3. Quinolinate => Nicotinate D-ribonucleotide. Nicotinate D-ribonucleotide + Diphosphate + CO2 <=> Quinolinate + 5-Phospho-alpha-D-ribose 1-diphosphate (R03348, EC 2.4.2.19). Catalysed by nicotinate-nucleotide pyrophosphorylase (carboxylating): D7I47_12020.
4. Nicotinate D-ribonucleotide => Deamino-NAD+. ATP + Nicotinate D-ribonucleotide <=> Diphosphate + Deamino-NAD+ (R03005, EC 2.7.7.18). Catalysed by nicotinate-nucleotide adenylyltransferase: D7I47_00905.
5. Deamino-NAD+ => NAD+. ATP + Deamino-NAD+ + L-Glutamine + H2O <=> AMP + Diphosphate + NAD+ + L-Glutamate (R00257, EC 6.3.5.1). Catalysed by NAD+ synthase (glutamine-hydrolysing): D7I47_12450.

[Coenzyme A biosynthesis, pantothenate => CoA (module M00120, complete in this genome)]
1. Pantothenate => D-4'-Phosphopantothenate. ATP + Pantothenate <=> ADP + D-4'-Phosphopantothenate (R03018, EC 2.7.1.33). Catalysed by type I pantothenate kinase: D7I47_04130.
2. D-4'-Phosphopantothenate => (R)-4'-Phosphopantothenoyl-L-cysteine. CTP + D-4'-Phosphopantothenate + L-Cysteine <=> CMP + Diphosphate + (R)-4'-Phosphopantothenoyl-L-cysteine (R04231, EC 6.3.2.5). Catalysed by phosphopantothenoylcysteine decarboxylase / phosphopantothenate---cysteine ligase: coaBC (D7I47_13085).
3. (R)-4'-Phosphopantothenoyl-L-cysteine => Pantetheine 4'-phosphate. (R)-4'-Phosphopantothenoyl-L-cysteine <=> Pantetheine 4'-phosphate + CO2 (R03269, EC 4.1.1.36). Catalysed by phosphopantothenoylcysteine decarboxylase / phosphopantothenate---cysteine ligase: coaBC.
4. Pantetheine 4'-phosphate => Dephospho-CoA. ATP + Pantetheine 4'-phosphate <=> Diphosphate + Dephospho-CoA (R03035, EC 2.7.7.3). Catalysed by pantetheine-phosphate adenylyltransferase: D7I47_09885.
5. Dephospho-CoA => CoA. ATP + Dephospho-CoA <=> ADP + CoA (R00130, EC 2.7.1.24). Catalysed by dephospho-CoA kinase: D7I47_12925.

[Adenine ribonucleotide biosynthesis, IMP => ADP,ATP (module M00049, complete in this genome)]
1. IMP => N6-(1,2-Dicarboxyethyl)-AMP. GTP + IMP + L-Aspartate <=> GDP + Orthophosphate + N6-(1,2-Dicarboxyethyl)-AMP (R01135, EC 6.3.4.4). Catalysed by adenylosuccinate synthase: D7I47_05345.
2. N6-(1,2-Dicarboxyethyl)-AMP => AMP. N6-(1,2-Dicarboxyethyl)-AMP <=> Fumarate + AMP (R01083, EC 4.3.2.2). Catalysed by adenylosuccinate lyase: D7I47_05685.
3. AMP => ADP. ATP + AMP <=> 2 ADP (R00127, EC 2.7.4.3). Catalysed by adenylate kinase: D7I47_04230, D7I47_07175.
4. ADP => ATP. ATP + NDP <=> ADP + Nucleoside triphosphate (R00331, EC 2.7.4.6). Catalysed by nucleoside-diphosphate kinase: D7I47_00970.

[Lipoic acid biosynthesis, plants and bacteria, octanoyl-ACP => dihydrolipoyl-E2/H (module M00881, complete in this genome)]
1. Octanoyl-[acp] => [Lipoyl-carrier protein E2]-N6-octanoyl-L-lysine. Octanoyl-[acp] + Lipoyl-carrier protein E2 <=> [Lipoyl-carrier protein E2]-N6-octanoyl-L-lysine + Acyl-carrier protein (R12427, EC 2.3.1.181). Catalysed by lipoyl(octanoyl) transferase: lipB (D7I47_13560).
2. [Lipoyl-carrier protein E2]-N6-octanoyl-L-lysine => Enzyme N6-(dihydrolipoyl)lysine. [Lipoyl-carrier protein E2]-N6-octanoyl-L-lysine + [Fe-S] cluster scaffold protein carrying a [4Fe-4S]2+ cluster + 2 S-Adenosyl-L-methionine + 2 Reduced [2Fe-2S] ferredoxin + 8 H+ <=> Enzyme N6-(dihydrolipoyl)lysine + [Fe-S] cluster scaffold protein + 2 Hydrogen sulfide + 4 Fe2+ + 2 L-Methionine + 2 5'-Deoxyadenosine + 2 Oxidized [2Fe-2S] ferredoxin (R12423, EC 2.8.1.8). Catalysed by lipoyl synthase: lipA (D7I47_13565).
3. From the substrate of step 1: Octanoyl-[acp] => [Glycine cleavage system H]-N6-octanoyl-L-lysine. Octanoyl-[acp] + Glycine cleavage system H <=> [Glycine cleavage system H]-N6-octanoyl-L-lysine + Acyl-carrier protein (R12428, EC 2.3.1.181). Catalysed by lipoyl(octanoyl) transferase: lipB.
4. [Glycine cleavage system H]-N6-octanoyl-L-lysine => Dihydrolipoylprotein. [Glycine cleavage system H]-N6-octanoyl-L-lysine + [Fe-S] cluster scaffold protein carrying a [4Fe-4S]2+ cluster + 2 S-Adenosyl-L-methionine + 2 Reduced [2Fe-2S] ferredoxin + 8 H+ <=> Dihydrolipoylprotein + [Fe-S] cluster scaffold protein + 2 Hydrogen sulfide + 4 Fe2+ + 2 L-Methionine + 2 5'-Deoxyadenosine + 2 Oxidized [2Fe-2S] ferredoxin (R12424, EC 2.8.1.8). Catalysed by lipoyl synthase: lipA.

[Heme biosynthesis, plants and bacteria, glutamate => heme (module M00121, partly present)]
1. L-Glutamate => L-Glutamyl-tRNA(Glu). tRNA(Glu) + L-Glutamate + ATP <=> L-Glutamyl-tRNA(Glu) + Diphosphate + AMP (R05578, EC 6.1.1.17). Catalysed by glutamyl-tRNA synthetase: D7I47_01785.
2. L-Glutamyl-tRNA(Glu) => (S)-4-Amino-5-oxopentanoate. L-Glutamyl-tRNA(Glu) + NADPH + H+ <=> (S)-4-Amino-5-oxopentanoate + tRNA(Glu) + NADP+ (R04109, EC 1.2.1.70). Catalysed by glutamyl-tRNA reductase: D7I47_06250.
3. (S)-4-Amino-5-oxopentanoate => 5-Aminolevulinate. 5-Aminolevulinate <=> (S)-4-Amino-5-oxopentanoate (R02272, EC 5.4.3.8). Catalysed by glutamate-1-semialdehyde 2,1-aminomutase: D7I47_06305, D7I47_11645.
4. 5-Aminolevulinate => Porphobilinogen. 2 5-Aminolevulinate <=> Porphobilinogen + 2 H2O (R00036, EC 4.2.1.24). Catalysed by porphobilinogen synthase: hemB (D7I47_06300).
5. Porphobilinogen => Hydroxymethylbilane. 4 Porphobilinogen + H2O <=> Hydroxymethylbilane + 4 Ammonia (R00084, EC 2.5.1.61). Catalysed by hydroxymethylbilane synthase: D7I47_06290.
6. Hydroxymethylbilane => Uroporphyrinogen III. Hydroxymethylbilane <=> Uroporphyrinogen III + H2O (R03165, EC 4.2.1.75). Catalysed by uroporphyrinogen-III synthase: D7I47_06295, D7I47_10170.
7. Uroporphyrinogen III => Coproporphyrinogen III. Uroporphyrinogen III <=> Coproporphyrinogen III + 4 CO2 (R03197, EC 4.1.1.37). Catalysed by uroporphyrinogen decarboxylase: hemE (D7I47_06255).
8. Coproporphyrinogen III => Protoporphyrinogen IX. Reaction R03220 or R06895. No gene is listed for this step.
9. Protoporphyrinogen IX => Protoporphyrin. Protoporphyrinogen IX + 3 Oxygen <=> Protoporphyrin + 3 Hydrogen peroxide (R03222, EC 1.3.3.4). Catalysed by protoporphyrinogen/coproporphyrinogen III oxidase: D7I47_06260.
10. Protoporphyrin => Heme. Protoporphyrin + Fe2+ <=> Heme + 2 H+ (R00310, EC 4.98.1.1). Catalysed by protoporphyrin/coproporphyrin ferrochelatase: D7I47_06285.

[Riboflavin biosynthesis, plants and bacteria, GTP => riboflavin/FMN/FAD (module M00125, partly present)]
1. GTP => 2,5-Diamino-6-(5-phospho-D-ribosylamino)pyrimidin-4(3H)-one. GTP + 4 H2O <=> Formate + 2,5-Diamino-6-(5-phospho-D-ribosylamino)pyrimidin-4(3H)-one + 2 Orthophosphate (R00425, EC 3.5.4.25). Catalysed by 3,4-dihydroxy 2-butanone 4-phosphate synthase / GTP cyclohydrolase II: ribB (D7I47_08465).
2. 2,5-Diamino-6-(5-phospho-D-ribosylamino)pyrimidin-4(3H)-one => 5-Amino-6-(5'-phosphoribosylamino)uracil. 2,5-Diamino-6-(5-phospho-D-ribosylamino)pyrimidin-4(3H)-one + H2O <=> 5-Amino-6-(5'-phosphoribosylamino)uracil + Ammonia (R03459, EC 3.5.4.26). Catalysed by diaminohydroxyphosphoribosylaminopyrimidine deaminase / 5-amino-6-(5-phosphoribosylamino)uracil reductase: ribD (D7I47_08475).
3. 5-Amino-6-(5'-phosphoribosylamino)uracil => 5-Amino-6-(5'-phospho-D-ribitylamino)uracil. 5-Amino-6-(5'-phospho-D-ribitylamino)uracil + NADP+ <=> 5-Amino-6-(5'-phosphoribosylamino)uracil + NADPH + H+ (R03458, EC 1.1.1.193). Catalysed by diaminohydroxyphosphoribosylaminopyrimidine deaminase / 5-amino-6-(5-phosphoribosylamino)uracil reductase: ribD.
4. 5-Amino-6-(5'-phospho-D-ribitylamino)uracil => 5-Amino-6-(1-D-ribitylamino)uracil. Reaction R07280. No gene is listed for this step.
5. New starting compound: D-Ribulose 5-phosphate => L-3,4-Dihydroxybutan-2-one 4-phosphate. D-Ribulose 5-phosphate <=> L-3,4-Dihydroxybutan-2-one 4-phosphate + Formate (R07281, EC 4.1.99.12). Catalysed by 3,4-dihydroxy 2-butanone 4-phosphate synthase / GTP cyclohydrolase II: ribB.
6. 5-Amino-6-(1-D-ribitylamino)uracil + L-3,4-Dihydroxybutan-2-one 4-phosphate => 6,7-Dimethyl-8-(D-ribityl)lumazine. 5-Amino-6-(1-D-ribitylamino)uracil + L-3,4-Dihydroxybutan-2-one 4-phosphate <=> 6,7-Dimethyl-8-(D-ribityl)lumazine + 2 H2O + Orthophosphate (R04457, EC 2.5.1.78). Catalysed by 6,7-dimethyl-8-ribityllumazine synthase: D7I47_08460.
7. 6,7-Dimethyl-8-(D-ribityl)lumazine => Riboflavin. 2 6,7-Dimethyl-8-(D-ribityl)lumazine <=> Riboflavin + 5-Amino-6-(1-D-ribitylamino)uracil (R00066, EC 2.5.1.9). Catalysed by riboflavin synthase: D7I47_08470.
8. Riboflavin => FMN. ATP + Riboflavin <=> ADP + FMN (R00549, EC 2.7.1.26). Catalysed by riboflavin kinase / FMN adenylyltransferase: D7I47_11805.
9. FMN => FAD. ATP + FMN <=> Diphosphate + FAD (R00161, EC 2.7.7.2). Catalysed by riboflavin kinase / FMN adenylyltransferase: D7I47_11805.

[Heme biosynthesis, bacteria, glutamyl-tRNA => coproporphyrin III => heme (module M00926, partly present)]
1. L-Glutamyl-tRNA(Glu) => (S)-4-Amino-5-oxopentanoate. Reaction R04109 (D7I47_06250), as in step 2 of module M00121.
2. (S)-4-Amino-5-oxopentanoate => 5-Aminolevulinate. Reaction R02272 (D7I47_06305, D7I47_11645), as in step 3 of module M00121.
3. 5-Aminolevulinate => Porphobilinogen. Reaction R00036 (hemB), as in step 4 of module M00121.
4. Porphobilinogen => Hydroxymethylbilane. Reaction R00084 (D7I47_06290), as in step 5 of module M00121.
5. Hydroxymethylbilane => Uroporphyrinogen III. Reaction R03165 (D7I47_06295, D7I47_10170), as in step 6 of module M00121.
6. Uroporphyrinogen III => Coproporphyrinogen III. Reaction R03197 (hemE), as in step 7 of module M00121.
7. Coproporphyrinogen III => Coproporphyrin III. Coproporphyrinogen III + 3 Oxygen <=> Coproporphyrin III + 3 Hydrogen peroxide (R04178, EC 1.3.3.15). Catalysed by protoporphyrinogen/coproporphyrinogen III oxidase: D7I47_06260.
8. Coproporphyrin III => Fe-coproporphyrin III. Fe-coproporphyrin III + 2 H+ <=> Coproporphyrin III + Fe2+ (R11329, EC 4.99.1.9). Catalysed by protoporphyrin/coproporphyrin ferrochelatase: D7I47_06285.
9. Fe-coproporphyrin III => Heme. Reaction R11522. No gene is listed for this step.

[Menaquinone biosynthesis, chorismate (+ polyprenyl-PP) => menaquinol (module M00116, partly present)]
1. Chorismate <=> Isochorismate (R01717, EC 5.4.4.2). Catalysed by menaquinone-specific isochorismate synthase: D7I47_07450.
2. Isochorismate => 2-Succinyl-5-enolpyruvyl-6-hydroxy-3-cyclohexene-1-carboxylate. Isochorismate + 2-Oxoglutarate <=> 2-Succinyl-5-enolpyruvyl-6-hydroxy-3-cyclohexene-1-carboxylate + CO2 (R08165, EC 2.2.1.9). Catalysed by 2-succinyl-5-enolpyruvyl-6-hydroxy-3-cyclohexene-1-carboxylate synthase: menD (D7I47_07440).
3. 2-Succinyl-5-enolpyruvyl-6-hydroxy-3-cyclohexene-1-carboxylate => (1R,6R)-6-Hydroxy-2-succinylcyclohexa-2,4-diene-1-carboxylate. Reaction R08166. No gene is listed for this step.
4. (1R,6R)-6-Hydroxy-2-succinylcyclohexa-2,4-diene-1-carboxylate => 2-Succinylbenzoate. 2-Succinylbenzoate + H2O <=> (1R,6R)-6-Hydroxy-2-succinylcyclohexa-2,4-diene-1-carboxylate (R04031, EC 4.2.1.113). Catalysed by o-succinylbenzoate synthase: D7I47_07405.
5. 2-Succinylbenzoate => 2-Succinylbenzoyl-CoA. ATP + 2-Succinylbenzoate + CoA <=> AMP + Diphosphate + 2-Succinylbenzoyl-CoA (R04030, EC 6.2.1.26). Catalysed by o-succinylbenzoate---CoA ligase: D7I47_07420.
6. 2-Succinylbenzoyl-CoA => 1,4-Dihydroxy-2-naphthoyl-CoA. 2-Succinylbenzoyl-CoA <=> 1,4-Dihydroxy-2-naphthoyl-CoA + H2O (R07263, EC 4.1.3.36). Catalysed by naphthoate synthase: D7I47_07415.
7. 1,4-Dihydroxy-2-naphthoyl-CoA => 1,4-Dihydroxy-2-naphthoate. Reaction R07262. No gene is listed for this step.
8. 1,4-Dihydroxy-2-naphthoate + all-trans-Polyprenyl diphosphate => Demethylmenaquinol. all-trans-Polyprenyl diphosphate + 1,4-Dihydroxy-2-naphthoate <=> Demethylmenaquinol + Diphosphate + CO2 (R10757, EC 2.5.1.74). Catalysed by 1,4-dihydroxy-2-naphthoate polyprenyltransferase: D7I47_07425.
9. Demethylmenaquinol => Menaquinol. Demethylmenaquinol + S-Adenosyl-L-methionine <=> Menaquinol + S-Adenosyl-L-homocysteine (R09736, EC 2.1.1.163). Catalysed by demethylmenaquinone methyltransferase / 2-methoxy-6-polyprenyl-1,4-benzoquinol methylase: D7I47_07455.

[De novo pyrimidine biosynthesis, glutamine (+ PRPP) => UMP (module M00051, partly present)]
1. L-Glutamine => Carbamoyl phosphate. 2 ATP + L-Glutamine + HCO3- + H2O <=> 2 ADP + Orthophosphate + L-Glutamate + Carbamoyl phosphate (R00575, EC 6.3.5.5). Catalysed by carbamoyl-phosphate synthase large subunit: D7I47_06595, D7I47_13105; carbamoyl-phosphate synthase small subunit: D7I47_13110.
2. Carbamoyl phosphate => N-Carbamoyl-L-aspartate. Carbamoyl phosphate + L-Aspartate <=> Orthophosphate + N-Carbamoyl-L-aspartate (R01397, EC 2.1.3.2). Catalysed by aspartate carbamoyltransferase catalytic subunit: D7I47_13125.
3. N-Carbamoyl-L-aspartate => (S)-Dihydroorotate. (S)-Dihydroorotate + H2O <=> N-Carbamoyl-L-aspartate (R01993, EC 3.5.2.3). Catalysed by dihydroorotase: D7I47_13120.
4. (S)-Dihydroorotate => Orotate. (S)-Dihydroorotate + Quinone <=> Orotate + Hydroquinone (R01868, EC 1.3.5.2). Catalysed by dihydroorotate dehydrogenase: D7I47_13640.
5. Orotate + 5-Phospho-alpha-D-ribose 1-diphosphate => Orotidine 5'-phosphate. Orotidine 5'-phosphate + Diphosphate <=> Orotate + 5-Phospho-alpha-D-ribose 1-diphosphate (R01870, EC 2.4.2.10). Catalysed by orotate phosphoribosyltransferase: D7I47_05485.
6. Orotidine 5'-phosphate => UMP. Orotidine 5'-phosphate <=> UMP + CO2 (R00965, EC 4.1.1.23). Catalysed by orotidine-5'-phosphate decarboxylase: pyrF (D7I47_13100).

[Pantothenate biosynthesis, valine/L-aspartate => pantothenate (module M00119, partly present)]
1. L-Valine <=> 3-Methyl-2-oxobutanoic acid. L-Valine + 2-Oxoglutarate <=> 3-Methyl-2-oxobutanoic acid + L-Glutamate (R01214, EC 2.6.1.42). Catalysed by branched-chain amino acid aminotransferase: D7I47_01900.
2. 3-Methyl-2-oxobutanoic acid => 2-Dehydropantoate. 5,10-Methylenetetrahydrofolate + 3-Methyl-2-oxobutanoic acid + H2O <=> Tetrahydrofolate + 2-Dehydropantoate (R01226, EC 2.1.2.11). Catalysed by 3-methyl-2-oxobutanoate hydroxymethyltransferase: panB (D7I47_12435).
3. 2-Dehydropantoate => (R)-Pantoate. (R)-Pantoate + NADP+ <=> 2-Dehydropantoate + NADPH + H+ (R02472, EC 1.1.1.169). Catalysed by 2-dehydropantoate 2-reductase: D7I47_11775.
4. New starting compound: L-Aspartate => beta-Alanine. Reaction R00489. No gene is listed for this step.
5. (R)-Pantoate + beta-Alanine => Pantothenate. ATP + (R)-Pantoate + beta-Alanine <=> AMP + Diphosphate + Pantothenate (R02473, EC 6.3.2.1). Catalysed by pantoate--beta-alanine ligase: D7I47_04920.

[C1-unit interconversion, prokaryotes (module M00140, partly present)]
1. Tetrahydrofolate => 5,10-Methylenetetrahydrofolate. 5,10-Methylenetetrahydrofolate + Glycine + H2O <=> Tetrahydrofolate + L-Serine (R00945, EC 2.1.2.1). Catalysed by glycine hydroxymethyltransferase: D7I47_03755.
2. 5,10-Methylenetetrahydrofolate <=> 5,10-Methenyltetrahydrofolate. 5,10-Methylenetetrahydrofolate + NADP+ <=> 5,10-Methenyltetrahydrofolate + NADPH (R01220, EC 1.5.1.5). Catalysed by methylenetetrahydrofolate dehydrogenase (NADP+) / methenyltetrahydrofolate cyclohydrolase: D7I47_03750.
3. 5,10-Methenyltetrahydrofolate <=> 10-Formyltetrahydrofolate. 5,10-Methenyltetrahydrofolate + H2O <=> 10-Formyltetrahydrofolate + H+ (R01655, EC 3.5.4.9). Catalysed by methylenetetrahydrofolate dehydrogenase (NADP+) / methenyltetrahydrofolate cyclohydrolase: D7I47_03750.
4. 10-Formyltetrahydrofolate => Tetrahydrofolate. Reaction R00943. No gene is listed for this step.

[Further reactions]
- Uroporphyrinogen III => Precorrin 2. 2 S-Adenosyl-L-methionine + Uroporphyrinogen III <=> 2 S-Adenosyl-L-homocysteine + Precorrin 2 (R03194, EC 2.1.1.107). Catalysed by uroporphyrin-III C-methyltransferase: cobA (D7I47_10175).
- Malonyl-[acp] methyl ester => 3-Ketoglutaryl-[acp] methyl ester. Malonyl-[acp] methyl ester + Malonyl-[acyl-carrier protein] <=> 3-Ketoglutaryl-[acp] methyl ester + CO2 + Acyl-carrier protein (R10115, EC 2.3.1.179). Catalysed by 3-oxoacyl-[acyl-carrier-protein] synthase II: fabF (D7I47_12340).
- 3-Ketoglutaryl-[acp] methyl ester => 3-Hydroxyglutaryl-[acp] methyl ester. 3-Ketoglutaryl-[acp] methyl ester + NADPH + H+ <=> 3-Hydroxyglutaryl-[acp] methyl ester + NADP+ (R10116, EC 1.1.1.100). Catalysed by 3-oxoacyl-[acyl-carrier protein] reductase: D7I47_08445, D7I47_12775.
- Glutaryl-[acp] methyl ester => 3-Ketopimeloyl-[acp] methyl ester. Glutaryl-[acp] methyl ester + Malonyl-[acyl-carrier protein] <=> 3-Ketopimeloyl-[acp] methyl ester + CO2 + Acyl-carrier protein (R10119, EC 2.3.1.179). Catalysed by 3-oxoacyl-[acyl-carrier-protein] synthase II: fabF.
- 3-Ketopimeloyl-[acp] methyl ester => 3-Hydroxypimeloyl-[acp] methyl ester. 3-Ketopimeloyl-[acp] methyl ester + NADPH + H+ <=> 3-Hydroxypimeloyl-[acp] methyl ester + NADP+ (R10120, EC 1.1.1.100). Catalysed by 3-oxoacyl-[acyl-carrier protein] reductase: D7I47_08445, D7I47_12775.
- Thiamin monophosphate => Thiamin diphosphate. ATP + Thiamin monophosphate <=> ADP + Thiamin diphosphate (R00617, EC 2.7.4.16). Catalysed by thiamine-monophosphate kinase: thiL (D7I47_09860).
- 2-Methoxy-6-all-trans-polyprenyl-1,4-benzoquinol => 5-Methoxy-2-methyl-3-(all-trans-polyprenyl)benzene-1,4-diol. S-Adenosyl-L-methionine + 2-Methoxy-6-all-trans-polyprenyl-1,4-benzoquinol <=> S-Adenosyl-L-homocysteine + 5-Methoxy-2-methyl-3-(all-trans-polyprenyl)benzene-1,4-diol (R09737, EC 2.1.1.201). Catalysed by demethylmenaquinone methyltransferase / 2-methoxy-6-polyprenyl-1,4-benzoquinol methylase: D7I47_07455.
- D-Fructose 6-phosphate => D-Mannose 6-phosphate. D-Mannose 6-phosphate <=> D-Fructose 6-phosphate (R00772, EC 5.3.1.8). Catalysed by mannose-6-phosphate isomerase: manA (D7I47_08900).
- 7,8-Dihydroneopterin => 6-(Hydroxymethyl)-7,8-dihydropterin. 7,8-Dihydroneopterin <=> Glycolaldehyde + 6-(Hydroxymethyl)-7,8-dihydropterin (R03504, EC 4.1.2.25). Catalysed by 7,8-dihydroneopterin aldolase/epimerase/oxygenase: folB (D7I47_04975).
- 6-(Hydroxymethyl)-7,8-dihydropterin => Dihydropteroate. 6-(Hydroxymethyl)-7,8-dihydropterin + 4-Aminobenzoate <=> Dihydropteroate + H2O (R03066, EC 2.5.1.15). Catalysed by dihydropteroate synthase: folP (D7I47_03455).
- 6-Hydroxymethyl-7,8-dihydropterin diphosphate => Dihydropteroate. 6-Hydroxymethyl-7,8-dihydropterin diphosphate + 4-Aminobenzoate <=> Diphosphate + Dihydropteroate (R03067, EC 2.5.1.15). Catalysed by dihydropteroate synthase: folP.
- Dihydropteroate => Dihydrofolate. ATP + Dihydropteroate + L-Glutamate <=> ADP + Orthophosphate + Dihydrofolate (R02237, EC 6.3.2.12, 6.3.2.17). Catalysed by dihydrofolate synthase / folylpolyglutamate synthase: D7I47_00980.
- D-Glucose 1-phosphate => UDP-glucose. UTP + D-Glucose 1-phosphate <=> Diphosphate + UDP-glucose (R00289, EC 2.7.7.9). Catalysed by UTP--glucose-1-phosphate uridylyltransferase: galU (D7I47_03225).
- UDP-glucose => UDP-glucuronate. UDP-glucose + H2O + 2 NAD+ <=> UDP-glucuronate + 2 NADH + 2 H+ (R00286, EC 1.1.1.22). Catalysed by UDPglucose 6-dehydrogenase: D7I47_02610, D7I47_12150, D7I47_12475.
- 2-Oxo-3-hydroxy-4-phosphobutanoate <=> O-Phospho-4-hydroxy-L-threonine. O-Phospho-4-hydroxy-L-threonine + 2-Oxoglutarate <=> 2-Oxo-3-hydroxy-4-phosphobutanoate + L-Glutamate (R05085, EC 2.6.1.52). Catalysed by phosphoserine aminotransferase: D7I47_03400.
- Pyridoxine phosphate => Pyridoxal phosphate. Pyridoxine phosphate + Oxygen <=> Hydrogen peroxide + Pyridoxal phosphate (R00278, EC 1.4.3.5). Catalysed by pyridoxamine 5'-phosphate oxidase: D7I47_02805.
- Coenzyme F420-0 => Coenzyme F420-1. Coenzyme F420-0 + GTP + L-Glutamate <=> Coenzyme F420-1 + GDP + Orthophosphate (R09399, EC 6.3.2.31). Catalysed by coenzyme F420-0:L-glutamate ligase / coenzyme F420-1:gamma-L-glutamate ligase: cofE (D7I47_09965).
- Coenzyme F420-1 => Coenzyme F420. Coenzyme F420-1 + GTP + L-Glutamate <=> Coenzyme F420 + GDP + Orthophosphate (R09400, EC 6.3.2.34). Catalysed by coenzyme F420-0:L-glutamate ligase / coenzyme F420-1:gamma-L-glutamate ligase: cofE.
- 3-Aminopropanal => beta-Alanine. 3-Aminopropanal + NAD+ + H2O <=> beta-Alanine + NADH + H+ (R00904, EC 1.2.1.3). Catalysed by aldehyde dehydrogenase (NAD+): D7I47_10730, D7I47_11830.
- D-Ribose 5-phosphate + D-Glyceraldehyde 3-phosphate + L-Glutamine => Pyridoxal phosphate. D-Ribose 5-phosphate + D-Glyceraldehyde 3-phosphate + L-Glutamine <=> Pyridoxal phosphate + L-Glutamate + 3 H2O + Orthophosphate (R10089, EC 4.3.3.6). Catalysed by pyridoxal 5'-phosphate synthase pdxS subunit: pdxS (D7I47_13280); pyridoxal 5'-phosphate synthase pdxT subunit: pdxT (D7I47_13275).
- Chorismate => 4-Amino-4-deoxychorismate. Chorismate + L-Glutamine <=> 4-Amino-4-deoxychorismate + L-Glutamate (R01716, EC 2.6.1.85). Catalysed by para-aminobenzoate synthetase component II: D7I47_05975; para-aminobenzoate synthetase component I: D7I47_00535.
- 4-Amino-4-deoxychorismate => 4-Aminobenzoate. 4-Amino-4-deoxychorismate <=> 4-Aminobenzoate + Pyruvate (R05553, EC 4.1.3.38). Catalysed by 4-amino-4-deoxychorismate lyase: D7I47_11880.
- Phylloquinone => Phylloquinol. Phylloquinone + NADH + H+ <=> Phylloquinol + NAD+ (R03816, EC 1.6.5.2). Catalysed by NAD(P)H dehydrogenase (quinone): D7I47_04590.
- Heme => Heme O. Heme + H2O + trans,trans-Farnesyl diphosphate <=> Heme O + Diphosphate (R07411, EC 2.5.1.141). Catalysed by heme o synthase: D7I47_12835.
- Heme O => Heme A. Heme O + H2O + 2 Acceptor <=> Heme A + 2 Reduced acceptor (R07412, EC 1.17.99.9). Catalysed by heme a synthase: D7I47_12830.
- GTP => 7,8-Dihydroneopterin 3'-triphosphate. GTP + H2O <=> 7,8-Dihydroneopterin 3'-triphosphate + Formate (R00424, EC 3.5.4.16). Catalysed by GTP cyclohydrolase IA: folE (D7I47_04985).
- Menaquinone => Menaquinol. Menaquinone + H+ + NADH <=> Menaquinol + NAD+ (R02964, EC 1.6.5.2). Catalysed by NAD(P)H dehydrogenase (quinone): D7I47_04590.
- NAD+ => NADP+. ATP + NAD+ <=> ADP + NADP+ (R00104, EC 2.7.1.23). Catalysed by NAD+ kinase: D7I47_14465.
- Tetrahydrofolate <=> THF-L-glutamate. ATP + Tetrahydrofolate + L-Glutamate <=> ADP + Orthophosphate + THF-L-glutamate (R00942, EC 6.3.2.17). Catalysed by dihydrofolate synthase / folylpolyglutamate synthase: D7I47_00980.
- Enzyme N6-(dihydrolipoyl)lysine <=> Enzyme N6-(lipoyl)lysine. Enzyme N6-(dihydrolipoyl)lysine + NAD+ <=> Enzyme N6-(lipoyl)lysine + NADH + H+ (R07618, EC 1.8.1.4). Catalysed by dihydrolipoyl dehydrogenase: lpdA (D7I47_13545).
- Pyridoxal <=> Pyridoxal phosphate. ATP + Pyridoxal <=> ADP + Pyridoxal phosphate (R00174, EC 2.7.1.35). Catalysed by pyridoxine kinase: pdxY (D7I47_13285).
- L-Methionine => S-Adenosyl-L-methionine. Orthophosphate + Diphosphate + S-Adenosyl-L-methionine <=> ATP + L-Methionine + H2O (R00177, EC 2.5.1.6). Catalysed by S-adenosylmethionine synthetase: D7I47_13080.
- Nicotinamide => Nicotinate. Nicotinamide + H2O <=> Nicotinate + Ammonia (R01268, EC 3.5.1.19). Catalysed by nicotinamidase/pyrazinamidase: D7I47_08330.
- Nicotinate => Nicotinate D-ribonucleotide. Nicotinate D-ribonucleotide + Diphosphate + ADP + Orthophosphate <=> Nicotinate + 5-Phospho-alpha-D-ribose 1-diphosphate + ATP + H2O + H+ (R01724, EC 6.3.4.21). Catalysed by nicotinate phosphoribosyltransferase: D7I47_10820.
- Pyridoxine <=> Pyridoxine phosphate. ATP + Pyridoxine <=> ADP + Pyridoxine phosphate (R01909, EC 2.7.1.35). Catalysed by pyridoxine kinase: pdxY.
- L-Cysteine => [Enzyme]-S-sulfanylcysteine. [Enzyme]-cysteine + L-Cysteine <=> [Enzyme]-S-sulfanylcysteine + L-Alanine (R07460, EC 2.8.1.7). Catalysed by cysteine desulfurase: D7I47_10455, D7I47_12025.
- Octanoic acid => [Lipoyl-carrier protein E2]-N6-octanoyl-L-lysine. ATP + Octanoic acid + Lipoyl-carrier protein E2 <=> [Lipoyl-carrier protein E2]-N6-octanoyl-L-lysine + AMP + Diphosphate (R12429, EC 6.3.1.20). Catalysed by lipoate---protein ligase: D7I47_06720.
- THF-polyglutamate <=> THF-polyglutamate. ATP + THF-polyglutamate(n) + L-Glutamate <=> ADP + Orthophosphate + THF-polyglutamate(n+1) (R04241, EC 6.3.2.17). Catalysed by dihydrofolate synthase / folylpolyglutamate synthase: D7I47_00980.

[Other genes on the map]
- folK (D7I47_04970): 2-amino-4-hydroxy-6-hydroxymethyldihydropteridine diphosphokinase [K00950; EC 2.7.6.3]

[Modules complete in this genome]
- Adenine ribonucleotide biosynthesis, IMP => ADP,ATP (M00049)
- Pyrimidine ribonucleotide biosynthesis, UMP => UDP/UTP,CDP/CTP (M00052)
- NAD biosynthesis, aspartate => quinolinate => NAD (M00115)
- Coenzyme A biosynthesis, pantothenate => CoA (M00120)
- Lipoic acid biosynthesis, plants and bacteria, octanoyl-ACP => dihydrolipoyl-E2/H (M00881)
- Pyridoxal phosphate biosynthesis, R5P + glyceraldehyde-3P + glutamine => pyridoxal-P (M00916)
